One subsystem of Path2Models BMID000000140820, a genome-scale metabolic model of Coxiella burnetii (strain CbuK_Q154): 5 reactions and 7 genes.
The model assigns no subsystems; reactions are grouped by the KEGG pathway of their KEGG reaction, so a group may be only a fragment of its pathway. Arrows are two-way because the pipeline did not curate directions.

reaction | equation | compartment | EC | gene rule | PMID
dTDP-4-dehydro-6-deoxy-D-glucose 3,5-epimerase | dTDP-4-dehydro-6-deoxy-L-mannose(2-) <-> dTDP-4-dehydro-6-deoxy-alpha-D-glucose | intracellular | 5.1.3.13 | CbuK_0134 or MetaCyc_GHWU_134_MONOMER | -
dTDP-4-amino-4,6-dideoxy-D-glucose:2-oxoglutarate aminotransferase | dTDP-4-amino-4,6-dideoxy-D-glucose(1-) + 2-oxoglutarate <-> dTDP-4-dehydro-6-deoxy-alpha-D-glucose + L-glutamate | intracellular | 2.6.1.33, 2.6.1.59 | MetaCyc_GHWU_1553_MONOMER | -
dTDPglucose 4,6-hydro-lyase | H2O + dTDP-4-dehydro-6-deoxy-alpha-D-glucose <-> dTDP-alpha-D-glucose | intracellular | 4.2.1.46 | MetaCyc_GHWU_1574_MONOMER or MetaCyc_GHWU_695_MONOMER | -
dTTP:alpha-D-glucose-1-phosphate thymidylyltransferase | H(+) + diphosphate(3-) + dTDP-alpha-D-glucose <-> H(+) + dTTP(3-) + alpha-D-glucose 1-phosphate(2-) | intracellular | 2.7.7.24, 2.7.7.33 | CbuK_0130 or MetaCyc_GHWU_130_MONOMER | -
dTDP-6-deoxy-L-talose:NADP+ 4-oxidoreductase | H(+) + dTDP-4-dehydro-6-deoxy-L-mannose(2-) + NADPH <-> NADP(+) + dTDP-6-deoxy-beta-L-mannose | intracellular | 1.1.1.133, 1.1.1.134 | - | -

Subsystem: Polyketide sugar unit biosynthesis